Pathway: Glycerophospholipid metabolism - Chromobacterium sp. Rain0013
KEGG pathway chru00564
Organism: Chromobacterium sp. Rain0013 (Prokaryotes > Bacteria > Betaproteobacteria > Chromobacterium)
Genes are placed on KEGG's reference pathway by orthology. The organism may not use every step.
Only part of this genome's gene assignments is listed here.
Class: Metabolism > Lipid metabolism

Reactions:
  Phosphatidylserine => Phosphatidylethanolamine. Phosphatidylserine <=> Phosphatidylethanolamine + CO2 (R02055, EC 4.1.1.65). Catalysed by phosphatidylserine decarboxylase: psd (DXT74_04695).
  CDP-diacylglycerol => Phosphatidylglycerophosphate. CDP-diacylglycerol + sn-Glycerol 3-phosphate <=> CMP + Phosphatidylglycerophosphate (R01801, EC 2.7.8.5). Catalysed by CDP-diacylglycerol---glycerol-3-phosphate 3-phosphatidyltransferase: pgsA (DXT74_08815).

Modules complete in this genome:
  Phosphatidylethanolamine (PE) biosynthesis, PA => PS => PE (M00093)
